1391_or_mb1_mdr_rdr_dp_mb2_lib_bz_fix (JorgeAEP/JorgeEspejel_MasterThesis): Metabolite Repair
Organism: an organism or community that the file does not name
8 reactions and 2 genes.
The model file names no subsystems; reactions are grouped by the subsystem or pathway that their identifiers have in BiGG, VMH, KEGG or MetaCyc, so a group may be only a fragment of its pathway.

1. NADH hydratase (NADHHR)
   H2O + NADH => (R)-NADHX  (cytosol)
   Genes: OHNHND_04075 (can also be spontaneous)

2. NADHX epimerase (NADHXE)
   Adenosine 5'-(3-{5-[(2S)-5-carbamoyl-2-hydroxy-3,4-dihydropyridin-1-yl]-5-deoxy-?-D-ribofuranosyl} dihydrogen diphosphate) <=> (R)-NADHX  (cytosol)
   Genes: OHNHND_02650

3. NADH hydratase (NADHHS)
   H2O + NADH => Adenosine 5'-(3-{5-[(2S)-5-carbamoyl-2-hydroxy-3,4-dihydropyridin-1-yl]-5-deoxy-?-D-ribofuranosyl} dihydrogen diphosphate)  (cytosol)
   Genes: OHNHND_04075 (can also be spontaneous)

4. NADHX dehydratase (NADHXD)
   ADP + Adenosine 5'-(3-{5-[(2S)-5-carbamoyl-2-hydroxy-3,4-dihydropyridin-1-yl]-5-deoxy-?-D-ribofuranosyl} dihydrogen diphosphate) => AMP + H+ + NADH + Phosphate  (cytosol)
   Genes: OHNHND_02650

5. NADPH hydratase (NADPHHR)
   H2O + NADPH => (R)-NADPHX  (cytosol)
   Genes: OHNHND_04075 (can also be spontaneous)

6. NADPHX epimerase (NADPHXE)
   (R)-NADPHX <=> (S)-NADPHX  (cytosol)
   Genes: OHNHND_02650

7. NADPHX dehydratase (NADPHXD)
   ADP + (S)-NADPHX => AMP + H+ + NADPH + Phosphate  (cytosol)
   Genes: OHNHND_02650

8. NADPH hydratase (NADPHHS)
   H2O + NADPH => (S)-NADPHX  (cytosol)
   Genes: OHNHND_04075 (can also be spontaneous)